# Biosynthesis of nucleotide sugars - Castellaniella defragrans
KEGG pathway cdn01250
Organism: Castellaniella defragrans (Prokaryotes > Bacteria > Betaproteobacteria > Castellaniella)
Projected from a reference pathway through KEGG orthologs, so not all of it need apply to this organism.
Class: Pathway map

[UDP-MurNAc biosynthesis, Fru-6P => UDP-MurNAc (module M00995, complete in this genome)]
1) D-Fructose 6-phosphate => D-Glucosamine 6-phosphate. L-Glutamine + D-Fructose 6-phosphate <=> L-Glutamate + D-Glucosamine 6-phosphate (R00768, EC 2.6.1.16). Catalysed by glutamine---fructose-6-phosphate transaminase (isomerizing): BN940_02456.
2) D-Glucosamine 6-phosphate => alpha-D-Glucosamine 1-phosphate. alpha-D-Glucosamine 1-phosphate <=> D-Glucosamine 6-phosphate (R02060, EC 5.4.2.10). Catalysed by phosphoglucosamine mutase: BN940_04456.
3) alpha-D-Glucosamine 1-phosphate => N-Acetyl-alpha-D-glucosamine 1-phosphate. Acetyl-CoA + alpha-D-Glucosamine 1-phosphate <=> CoA + N-Acetyl-alpha-D-glucosamine 1-phosphate (R05332, EC 2.3.1.157). Catalysed by bifunctional UDP-N-acetylglucosamine pyrophosphorylase / glucosamine-1-phosphate N-acetyltransferase: BN940_02076.
4) N-Acetyl-alpha-D-glucosamine 1-phosphate => UDP-N-acetyl-alpha-D-glucosamine. UTP + N-Acetyl-alpha-D-glucosamine 1-phosphate <=> Diphosphate + UDP-N-acetyl-alpha-D-glucosamine (R00416, EC 2.7.7.23). Catalysed by bifunctional UDP-N-acetylglucosamine pyrophosphorylase / glucosamine-1-phosphate N-acetyltransferase: BN940_02076.
5) UDP-N-acetyl-alpha-D-glucosamine => UDP-N-acetyl-3-(1-carboxyvinyl)-D-glucosamine. Phosphoenolpyruvate + UDP-N-acetyl-alpha-D-glucosamine <=> UDP-N-acetyl-3-(1-carboxyvinyl)-D-glucosamine + Orthophosphate (R00660, EC 2.5.1.7). Catalysed by UDP-N-acetylglucosamine 1-carboxyvinyltransferase: BN940_00361.
6) UDP-N-acetyl-3-(1-carboxyvinyl)-D-glucosamine => UDP-N-acetylmuramate. UDP-N-acetylmuramate + NAD+ <=> UDP-N-acetyl-3-(1-carboxyvinyl)-D-glucosamine + NADH + H+ (R03191, EC 1.3.1.98). Catalysed by UDP-N-acetylmuramate dehydrogenase: BN940_06591. Alternatively: UDP-N-acetylmuramate + NADP+ <=> UDP-N-acetyl-3-(1-carboxyvinyl)-D-glucosamine + NADPH + H+ (R03192, EC 1.3.1.98). Catalysed by UDP-N-acetylmuramate dehydrogenase: BN940_06591.

[ADP-LDmanHep biosynthesis, sedoheptulose-7P => ADP-LDmanHep (module M00064, complete in this genome)]
1) Sedoheptulose 7-phosphate <=> D-glycero-beta-D-manno-Heptose 7-phosphate (R05645, EC 5.3.1.28). Catalysed by D-sedoheptulose 7-phosphate isomerase: BN940_03356.
2) D-glycero-beta-D-manno-Heptose 7-phosphate => D-glycero-beta-D-manno-Heptose 1,7-bisphosphate. ATP + D-glycero-beta-D-manno-Heptose 7-phosphate <=> ADP + D-glycero-beta-D-manno-Heptose 1,7-bisphosphate (R05646, EC 2.7.1.167). Catalysed by D-glycero-beta-D-manno-heptose-7-phosphate kinase: BN940_07201.
3) D-glycero-beta-D-manno-Heptose 1,7-bisphosphate => D-glycero-beta-D-manno-Heptose 1-phosphate. D-glycero-beta-D-manno-Heptose 1,7-bisphosphate + H2O <=> D-glycero-beta-D-manno-Heptose 1-phosphate + Orthophosphate (R05647, EC 3.1.3.82). Catalysed by D-glycero-D-manno-heptose 1,7-bisphosphate phosphatase: BN940_13441, BN940_16526.
4) D-glycero-beta-D-manno-Heptose 1-phosphate => ADP-D-glycero-beta-D-manno-heptose. ATP + D-glycero-beta-D-manno-Heptose 1-phosphate <=> Diphosphate + ADP-D-glycero-beta-D-manno-heptose (R05644, EC 2.7.7.70). Catalysed by D-glycero-beta-D-manno-heptose 1-phosphate adenylyltransferase: BN940_03476.
5) ADP-D-glycero-beta-D-manno-heptose <=> ADP-L-glycero-beta-D-manno-heptose (R05176, EC 5.1.3.20). Catalysed by ADP-L-glycero-D-manno-heptose 6-epimerase: BN940_07206.

[CMP-KDO biosynthesis, ribulose-5P => CMP-KDO (module M00063, complete in this genome)]
1) D-Ribulose 5-phosphate => D-Arabinose 5-phosphate. D-Arabinose 5-phosphate <=> D-Ribulose 5-phosphate (R01530, EC 5.3.1.13). Catalysed by arabinose-5-phosphate isomerase: BN940_03416.
2) D-Arabinose 5-phosphate => 3-Deoxy-D-manno-octulosonate 8-phosphate. 3-Deoxy-D-manno-octulosonate 8-phosphate + Orthophosphate <=> Phosphoenolpyruvate + D-Arabinose 5-phosphate + H2O (R03254, EC 2.5.1.55). Catalysed by 2-dehydro-3-deoxyphosphooctonate aldolase (KDO 8-P synthase): BN940_05706.
3) 3-Deoxy-D-manno-octulosonate 8-phosphate => 3-Deoxy-D-manno-octulosonate. 3-Deoxy-D-manno-octulosonate 8-phosphate + H2O <=> 3-Deoxy-D-manno-octulosonate + Orthophosphate (R03350, EC 3.1.3.45). Catalysed by 3-deoxy-D-manno-octulosonate 8-phosphate phosphatase (KDO 8-P phosphatase): BN940_03411.
4) 3-Deoxy-D-manno-octulosonate => CMP-3-deoxy-D-manno-octulosonate. CTP + 3-Deoxy-D-manno-octulosonate <=> Diphosphate + CMP-3-deoxy-D-manno-octulosonate (R03351, EC 2.7.7.38). Catalysed by 3-deoxy-manno-octulosonate cytidylyltransferase (CMP-KDO synthetase): BN940_11511.

[dTDP-L-Rha biosynthesis, Glc-1P => dTDP-L-Rha (module M00793, complete in this genome)]
1) D-Glucose 1-phosphate => dTDP-glucose. dTTP + D-Glucose 1-phosphate <=> Diphosphate + dTDP-glucose (R02328, EC 2.7.7.24). Catalysed by glucose-1-phosphate thymidylyltransferase: BN940_00121.
2) dTDP-glucose => dTDP-4-oxo-6-deoxy-D-glucose. dTDP-glucose <=> dTDP-4-oxo-6-deoxy-D-glucose + H2O (R06513, EC 4.2.1.46). Catalysed by dTDP-glucose 4,6-dehydratase: BN940_00141.
3) dTDP-4-oxo-6-deoxy-D-glucose <=> dTDP-4-dehydro-beta-L-rhamnose (R06514, EC 5.1.3.13). Catalysed by dTDP-4-dehydrorhamnose 3,5-epimerase: BN940_00126, BN940_10741.
4) dTDP-4-dehydro-beta-L-rhamnose => dTDP-L-rhamnose. dTDP-L-rhamnose + NADP+ <=> dTDP-4-dehydro-beta-L-rhamnose + NADPH + H+ (R02777, EC 1.1.1.133). Catalysed by dTDP-4-dehydrorhamnose reductase: BN940_00136.

[UDP-GalNAcA biosynthesis, UDP-GlcNAc => UDP-GalNAcA (module M01036, complete in this genome)]
1) UDP-N-acetyl-alpha-D-glucosamine => UDP-N-acetyl-2-amino-2-deoxy-D-glucuronate. UDP-N-acetyl-alpha-D-glucosamine + 2 NAD+ + H2O <=> UDP-N-acetyl-2-amino-2-deoxy-D-glucuronate + 2 NADH + 2 H+ (R00421, EC 1.1.1.136). Catalysed by UDP-N-acetyl-D-glucosamine/UDP-N-acetyl-D-galactosamine dehydrogenase: BN940_16436.
2) UDP-N-acetyl-2-amino-2-deoxy-D-glucuronate <=> UDP-N-acetyl-D-galactosaminuronic acid (R08706, EC 5.1.3.45). Catalysed by UDP-N-acetylglucosamine/UDP-N-acetyl-alpha-D-glucosaminouronate 4-epimerase: BN940_16431.
3) From the substrate of step 1: UDP-N-acetyl-alpha-D-glucosamine <=> UDP-N-acetyl-D-galactosamine (R00418, EC 5.1.3.7). Catalysed by UDP-N-acetylglucosamine/UDP-N-acetyl-alpha-D-glucosaminouronate 4-epimerase: BN940_16431.
4) UDP-N-acetyl-D-galactosamine => UDP-N-acetyl-D-galactosaminuronic acid. UDP-N-acetyl-D-galactosamine + 2 NAD+ + H2O <=> UDP-N-acetyl-D-galactosaminuronic acid + 2 NADH + 2 H+ (R06894, EC 1.1.1.-). Catalysed by UDP-N-acetyl-D-glucosamine/UDP-N-acetyl-D-galactosamine dehydrogenase: BN940_16436.

[UDP-MurNAc biosynthesis, anhMurNAc => UDP-MurNAc (module M00996, complete in this genome)]
1) 1,6-Anhydro-N-acetyl-beta-muramate => N-Acetylmuramic acid 6-phosphate. ATP + 1,6-Anhydro-N-acetyl-beta-muramate + H2O <=> ADP + N-Acetylmuramic acid 6-phosphate (R12755, EC 2.7.1.170). Catalysed by anhydro-N-acetylmuramic acid kinase: BN940_17641.
2) N-Acetylmuramic acid 6-phosphate => N-Acetylmuramate. N-Acetylmuramic acid 6-phosphate + H2O <=> N-Acetylmuramate + Orthophosphate (R11785, EC 3.1.3.105). Catalysed by N-acetyl-D-muramate 6-phosphate phosphatase: BN940_07131.
3) N-Acetylmuramate => N-Acetylmuramic acid alpha-1-phosphate. N-Acetylmuramate + ATP <=> N-Acetylmuramic acid alpha-1-phosphate + ADP (R11024, EC 2.7.1.221). Catalysed by N-acetylmuramate 1-kinase: BN940_16561.
4) N-Acetylmuramic acid alpha-1-phosphate => UDP-N-acetylmuramate. N-Acetylmuramic acid alpha-1-phosphate + UTP <=> UDP-N-acetylmuramate + Diphosphate (R11025, EC 2.7.7.99). Catalysed by N-acetyl-alpha-D-muramate 1-phosphate uridylyltransferase: BN940_16566.

[UDP-Glc biosynthesis, Glc => UDP-Glc (module M00549, complete in this genome)]
1) alpha-D-Glucose => alpha-D-Glucose 6-phosphate. ATP + alpha-D-Glucose <=> ADP + alpha-D-Glucose 6-phosphate (R01786, EC 2.7.1.2). Catalysed by glucokinase: BN940_05121.
2) alpha-D-Glucose 6-phosphate => D-Glucose 1-phosphate. D-Glucose 1-phosphate <=> alpha-D-Glucose 6-phosphate (R00959, EC 5.4.2.2). Catalysed by phosphomannomutase / phosphoglucomutase: BN940_16351.
3) D-Glucose 1-phosphate => UDP-glucose. UTP + D-Glucose 1-phosphate <=> Diphosphate + UDP-glucose (R00289, EC 2.7.7.9). Catalysed by UTP--glucose-1-phosphate uridylyltransferase: BN940_02106.

[GDP-Man biosynthesis, Fru-6P => GDP-Man (module M01000, complete in this genome)]
1) D-Fructose 6-phosphate <=> D-Mannose 6-phosphate. D-Mannose 6-phosphate <=> D-Fructose 6-phosphate (R00772, EC 5.3.1.8). Catalysed by mannose-1-phosphate guanylyltransferase / mannose-6-phosphate isomerase: BN940_09466.
2) D-Mannose 6-phosphate <=> D-Mannose 1-phosphate (R01818, EC 5.4.2.8). Catalysed by phosphomannomutase / phosphoglucomutase: BN940_16351.
3) D-Mannose 1-phosphate => GDP-mannose. GTP + D-Mannose 1-phosphate <=> Diphosphate + GDP-mannose (R00885, EC 2.7.7.13). Catalysed by mannose-1-phosphate guanylyltransferase / mannose-6-phosphate isomerase: BN940_09466.

[CDP-Abe biosynthesis, Glc-1P => CDP-Abe (module M01030, partly present)]
1) D-Glucose 1-phosphate => CDP-glucose. CTP + D-Glucose 1-phosphate <=> Diphosphate + CDP-glucose (R00956, EC 2.7.7.33). Catalysed by glucose-1-phosphate cytidylyltransferase: BN940_10751.
2) CDP-glucose => CDP-4-dehydro-6-deoxy-D-glucose. CDP-glucose <=> CDP-4-dehydro-6-deoxy-D-glucose + H2O (R02426, EC 4.2.1.45). Catalysed by CDP-glucose 4,6-dehydratase: BN940_10746.
3) CDP-4-dehydro-6-deoxy-D-glucose => CDP-4-dehydro-3,6-dideoxy-D-glucose. CDP-4-dehydro-3,6-dideoxy-D-glucose + NAD+ + H2O <=> CDP-4-dehydro-6-deoxy-D-glucose + NADH + H+ (R03391, EC 1.17.1.1). Catalysed by CDP-4-dehydro-6-deoxyglucose reductase, E3: BN940_08136. Alternatively: CDP-4-dehydro-3,6-dideoxy-D-glucose + NADP+ + H2O <=> CDP-4-dehydro-6-deoxy-D-glucose + NADPH + H+ (R03392, EC 1.17.1.1). Catalysed by CDP-4-dehydro-6-deoxyglucose reductase, E3: BN940_08136.
4) CDP-4-dehydro-3,6-dideoxy-D-glucose => CDP-abequose. Reaction R08711. No gene is listed for this step.

[GDP-DDmanHep biosynthesis, sedoheptulose-7P => GDP-DDmanHep (module M01028, partly present)]
1) Sedoheptulose 7-phosphate <=> D-glycero-alpha-D-manno-Heptose 7-phosphate (R09769, EC 5.3.1.28). Catalysed by D-sedoheptulose 7-phosphate isomerase: BN940_03356.
2) D-glycero-alpha-D-manno-Heptose 7-phosphate => D-glycero-alpha-D-manno-Heptose 1,7-bisphosphate. Reaction R09770. No gene is listed for this step.
3) D-glycero-alpha-D-manno-Heptose 1,7-bisphosphate => D-glycero-alpha-D-manno-Heptose 1-phosphate. D-glycero-alpha-D-manno-Heptose 1,7-bisphosphate + H2O <=> D-glycero-alpha-D-manno-Heptose 1-phosphate + Orthophosphate (R09771, EC 3.1.3.83). Catalysed by D-glycero-D-manno-heptose 1,7-bisphosphate phosphatase: BN940_13441, BN940_16526.
4) D-glycero-alpha-D-manno-Heptose 1-phosphate => GDP-D-glycero-alpha-D-manno-heptose. Reaction R09772. No gene is listed for this step.

[UDP-Xyl/L-Ara biosynthesis, UDP-Glc => UDP-Xyl => UDP-L-Ala (module M00997, partly present)]
1) UDP-glucose => UDP-glucuronate. UDP-glucose + H2O + 2 NAD+ <=> UDP-glucuronate + 2 NADH + 2 H+ (R00286, EC 1.1.1.22). Catalysed by UDPglucose 6-dehydrogenase: BN940_13456, BN940_15006.
2) UDP-glucuronate => UDP-D-xylose. UDP-glucuronate <=> UDP-D-xylose + CO2 (R01384, EC 4.1.1.35). Catalysed by UDP-glucuronate decarboxylase: BN940_13416.
3) UDP-D-xylose <=> UDP-L-arabinose. Reaction R01473. No gene is listed for this step.

[Further reactions]
* UDP-glucose <=> UDP-alpha-D-galactose (R00291, EC 5.1.3.2). Catalysed by UDP-glucose 4-epimerase: BN940_00161.
* alpha-D-Glucose 6-phosphate <=> D-Fructose 6-phosphate (R13199, EC 5.3.1.9). Catalysed by glucose-6-phosphate isomerase: BN940_00186, BN940_13511.
* N-Acetyl-D-glucosamine => N-Acetyl-alpha-D-glucosamine 1-phosphate. N-Acetyl-D-glucosamine + ATP <=> N-Acetyl-alpha-D-glucosamine 1-phosphate + ADP (R08968, EC 2.7.1.162, 2.7.1.-). Catalysed by N-acetylmuramate 1-kinase: BN940_16561.

[Modules complete in this genome]
* CMP-KDO biosynthesis, ribulose-5P => CMP-KDO (M00063)
* ADP-LDmanHep biosynthesis, sedoheptulose-7P => ADP-LDmanHep (M00064)
* UDP-Glc biosynthesis, Glc => UDP-Glc (M00549)
* dTDP-L-Rha biosynthesis, Glc-1P => dTDP-L-Rha (M00793)
* UDP-GlcNAc biosynthesis, prokaryotes, Fru-6P => UDP-GlcNAc (M00909)
* UDP-MurNAc biosynthesis, Fru-6P => UDP-MurNAc (M00995)
* UDP-GalNAcA biosynthesis, UDP-GlcNAc => UDP-GalNAcA (M01036)
* UDP-MurNAc biosynthesis, anhMurNAc => UDP-MurNAc (M00996)
* GDP-Man biosynthesis, Fru-6P => GDP-Man (M01000)
